Alanine and aspartate metabolism in Bacillus cereus VD107
Subsystem of AGORA2 Bacillus cereus VD107, a genome-scale metabolic model of Bacillus cereus VD107, version 2.01. It holds 16 reactions and 35 genes.

1. L-alanine dehydrogenase (ALAD_L), EC 1.4.1.1
   L-alanine + H2O + NAD+ -> H+ + NADH + Ammonium + Pyruvate  (cytosol)
   Genes: 1053229.3.3584.peg or 1053229.3.4764.peg or 1053229.3.4912.peg

2. ala-L[c]:3-oxopropanoate aminotransferase (L_ALAOPAT), EC 2.6.1.18
   2-methyl-3-oxopropanoate + L-alanine <-> (S)-3-aminoisobutyric acid + Pyruvate  (cytosol)
   Genes: WP_002174249.1 or WP_002171778.1
   MetaNetX MNXR6030

3. Alanine Racemase (ALAR), EC 5.1.1.1
   L-alanine <-> D-alanine  (cytosol)
   Genes: 1053229.3.1198.peg or 1053229.3.5305.peg
   Rhea 20252; KEGG R00401; MetaNetX MNXR95693

4. D-alanine--D-alanine ligase (EC 6.3.2.4) (ALAALA)
   2 D-alanine + ATP -> ADP + D-Alanyl-D-alanine + H+ + phosphate  (cytosol)
   MetaNetX MNXR614

5. D-Amino acid dehydrogenase (DAAD), EC 1.4.99.1
   D-alanine + FAD + H2O -> FADH2 + Ammonium + Pyruvate  (cytosol)
   Genes: IIM_RS08570
   MetaNetX MNXR82105

6. D-Aspartate:2-oxoglutarate aminotransferase (DASPAT)
   4-hydroxy-2-oxoglutarate(2-) + D-aspartate <-> erythro-4-hydroxy-L-glutamate(1-) + Oxaloacetate  (cytosol)
   Genes: WP_002174249.1 or WP_002171778.1

7. Aspartate Transaminase (ASPTA), EC 2.6.1.1
   2-Oxoglutarate + L-aspartate <-> L-glutamate + Oxaloacetate  (cytosol)
   Genes: 1053229.3.1107.peg or 1053229.3.1730.peg or 1053229.3.1750.peg or 1053229.3.1808.peg or 1053229.3.1862.peg or 1053229.3.2202.peg or 1053229.3.2739.peg or 1053229.3.3849.peg or 1053229.3.3854.peg or 1053229.3.790.peg
   Rhea 21827; KEGG R00355; MetaNetX MNXR96079

8. D-Aspartate Oxidase (DASPO1)
   D-aspartate + H2O + O2 -> Hydrogen peroxide + Ammonium + Oxaloacetate  (cytosol)
   Genes: WP_002172311.1

9. N-Acetyl-L-Aspartate Amidohydrolase (NACASPAH), EC 3.5.1.15
   N-acetyl-L-aspartate(2-) + H2O -> Acetate + L-aspartate  (cytosol)
   Genes: IIM_RS06890
   MetaNetX MNXR101806

10. Argininosuccinate Synthase (ARGSS), EC 6.3.4.5
   L-aspartate + ATP + L-citrulline -> AMP + N(omega)-(L-Arginino)succinate + H+ + Diphosphate  (cytosol)
   Genes: 1053229.3.3592_23.peg
   Rhea 10935; KEGG R01954; MetaNetX MNXR95949

11. Argininosuccinate Lyase (ARGSL), EC 4.3.2.1
   N(omega)-(L-Arginino)succinate <-> L-arginine + Fumarate  (cytosol)
   Genes: 1053229.3.2533_26.peg or 1053229.3.3591_26.peg or 1053229.3.4538_25.peg
   Rhea 24023; KEGG R01086; MetaNetX MNXR95948

12. Asparagine Synthase (Glutamine-Hydrolysing) (ASNS1), EC 6.3.5.4
   L-aspartate + ATP + L-glutamine + H2O -> AMP + L-asparagine + L-glutamate + H+ + Diphosphate  (cytosol)
   Genes: 1053229.3.1403_11.peg or 1053229.3.2663_11.peg or 1053229.3.368_11.peg or 1053229.3.909_11.peg
   Rhea 12231; KEGG R00578; MetaNetX MNXR96059

13. L-Asparagine Amidohydrolase / Cyanoamino Acid Metabolism / Nitrogen Metabolism Ec:3.5.1.1 Ec:3.5.1.38 (r0127)
   L-asparagine + H2O -> L-aspartate + Ammonium  (cytosol)
   Genes: 1053229.3.736_15.peg
   MetaNetX MNXR81754

14. asparagine synthetase (ASNS2), EC 6.3.1.1
   L-aspartate + ATP + Ammonium -> AMP + L-asparagine + H+ + Diphosphate  (cytosol)
   Genes: 1053229.3.955.peg
   MetaNetX MNXR81756

15. L Aspartate ammonia ligase ADP forming, irreversible (ASPNH4Li)
   L-aspartate + ATP + Ammonium -> ADP + L-asparagine + H+ + phosphate  (cytosol)
   Genes: WP_002172393.1

16. L-aspartase (ASPT), EC 4.3.1.1
   L-aspartate -> Fumarate + Ammonium  (cytosol)
   Genes: WP_002171328.1 or IIM_RS23460 or IIM_RS04660 or WP_002174830.1
   Rhea 16604; KEGG R00490; MetaNetX MNXR96099

Genes: 1053229.3.3584.peg, 1053229.3.4764.peg, 1053229.3.4912.peg, 1053229.3.1198.peg, 1053229.3.5305.peg, 1053229.3.2533_26.peg, 1053229.3.3591_26.peg, 1053229.3.4538_25.peg, 1053229.3.3592_23.peg, 1053229.3.1403_11.peg, 1053229.3.2663_11.peg, 1053229.3.368_11.peg, 1053229.3.909_11.peg, 1053229.3.955.peg, WP_002172393.1, WP_002171328.1, IIM_RS23460, IIM_RS04660, WP_002174830.1, 1053229.3.1107.peg, 1053229.3.1730.peg, 1053229.3.1750.peg, 1053229.3.1808.peg, 1053229.3.1862.peg, 1053229.3.2202.peg, 1053229.3.2739.peg, 1053229.3.3849.peg, 1053229.3.3854.peg, 1053229.3.790.peg, IIM_RS08570, WP_002174249.1, WP_002171778.1, WP_002172311.1, IIM_RS06890, 1053229.3.736_15.peg